Cardiolipin Biosynthesis CL(i-12:0/i-16:0/a-21:0/i-21:0)[rac] (SMP0568956)

Organism: Bos taurus
Category: Metabolite Pathway / Metabolic
Propagated by homology from SMP0442576

Reactions among these elements:
1. Dihydroxyacetone phosphate + NADH => Glycerol 3-phosphate + NAD; catalyst: Glycerol-3-phosphate dehydrogenase [NAD(+)], cytoplasmic (GPD1)
2. Isododecanoyl-CoA + Glycerol 3-phosphate => Coenzyme A + LysoPA(i-12:0/0:0); catalyst: Glycerol-3-phosphate acyltransferase
3. LysoPA(i-12:0/0:0) + Isohexadecanoyl-CoA => PA(i-12:0/i-16:0) + Coenzyme A; catalyst: 1-Acyl-sn-glycerol-3-phosphate acyltransferase epsilon
4. Cytidine triphosphate + PA(i-12:0/i-16:0) => Pyrophosphate + CDP-DG(i-12:0/i-16:0); catalyst: Phosphatidate cytidylyltransferase 2
5. CDP-DG(i-12:0/i-16:0) + Glycerol 3-phosphate => PGP(i-12:0/i-16:0) + Cytidine monophosphate; catalyst: CDP-diacylglycerol--glycerol-3-phosphate 3-phosphatidyltransferase, mitochondrial

Proteins:
Glycerol-3-phosphate dehydrogenase [NAD(+)], cytoplasmic (GPD1, Q5EA88); Glycerol-3-phosphate dehydrogenase [NAD(+)], cytoplasmic (GPD1, Q2HJE6); Phosphatidate cytidylyltransferase 2 (CDS2, A0JNC1); CDP-diacylglycerol--glycerol-3-phosphate 3-phosphatidyltransferase, mitochondrial (PGS1, Q2KJ28); Glycerol-3-phosphate acyltransferase; 1-Acyl-sn-glycerol-3-phosphate acyltransferase epsilon; Phosphatidylglycerophosphatase and protein-tyrosine phosphatase 1; Cardiolipin synthase

Genes in the diagram:
GPAM, AGPAT4, PTPMT1, CRLS1

Metabolites:
CDP-DG(a-21:0/i-21:0); CDP-DG(i-12:0/i-16:0); Coenzyme A; Cytidine monophosphate; Cytidine triphosphate; Dihydroxyacetone phosphate; Glycerol 3-phosphate; Hydrogen Ion; Isododecanoyl-CoA; Isohexadecanoyl-CoA; LysoPA(i-12:0/0:0); NAD; NADH; PA(i-12:0/i-16:0); PG(16:0/16:0); PGP(i-12:0/i-16:0); Phosphate; Pyrophosphate; Water

Description:
Cardiolipin (CL) is an important component of the inner mitochondrial membrane where it constitutes about 20% of the total lipid composition. It is essential for the optimal function of numerous enzymes that are involved in mitochondrial energy metabolism (Wikipedia). Cardiolipin biosynthesis occurs mainly in the mitochondria, but there also exists an alternative synthesis route for CDP-diacylglycerol that takes place in the endoplasmic reticulum. This second route may supplement this pathway. All membrane-localized enzymes are coloured dark green in the image. First, dihydroxyacetone phosphate (or glycerone phosphate) from glycolysis is used by the cytosolic enzyme glycerol-3-phosphate dehydrogenase [NAD(+)] to synthesize sn-glycerol 3-phosphate. Second, the mitochondrial outer membrane enzyme glycerol-3-phosphate acyltransferase esterifies an acyl-group to the sn-1 position of sn-glycerol 3-phosphate to form 1-acyl-sn-glycerol 3-phosphate (lysophosphatidic acid or LPA). Third, the enzyme 1-acyl-sn-glycerol-3-phosphate acyltransferase converts LPA into phosphatidic acid (PA or 1,2-diacyl-sn-glycerol 3-phosphate) by esterifying an acyl-group to the sn-2 position of the glycerol backbone. PA is then transferred to the inner mitochondrial membrane to continue cardiolipin synthesis. Fourth, magnesium-dependent phosphatidate cytidylyltransferase catalyzes the conversion of PA into CDP-diacylglycerol. Fifth, CDP-diacylglycerol--glycerol-3-phosphate 3-phosphatidyltransferase synthesizes phosphatidylglycerophosphate (PGP). Sixth, phosphatidylglycerophosphatase and protein-tyrosine phosphatase dephosphorylates PGP to form phosphatidylglycerol (PG). Last, cardiolipin synthase catalyzes the synthesis of cardiolipin by transferring a phosphatidyl group from a second CDP-diacylglycerol to PG. It requires a divalent metal cation cofactor.

References:
PMID 16305752, PMID 16276094, PMID 19393038